Starch and sucrose metabolism in Homo sapiens
Subsystem of ecModel_batch (SysBioChalmers/EnzymeConstrained_humanModels), a genome-scale metabolic model of Homo sapiens. It holds 49 reactions and 15 genes.

1. (No1) (HMR_4122No1)
   H2O [cytosol] + 2 NAD+ [cytosol] + UDP-glucose [cytosol] + 0.00012626 prot_O60701 [extracellular] => 3 H+ [cytosol] + 2 NADH [cytosol] + UDP-glucuronate [cytosol]
   Genes: UGDH

2. (No1) (HMR_4837No1)
   H2O + trehalose + 2.3624e-05 prot_Q32M88 => 2 glucose  (extracellular)
   Genes: PGGHG

3. (arm) (arm_HMR_9727)
   UDP-glucose => pmet_HMR_9727  (cytosol)
   Genes: GYS1 or PPP1R3C or PPP1R3B

4. (No1) (HMR_9727No1)
   1.0163e-06 prot_P13807 [extracellular] + pmet_HMR_9727 [cytosol] => H+ [cytosol] + UDP [cytosol] + glycogen [cytosol]
   Genes: GYS1

5. (No2) (HMR_9727No2)
   pmet_HMR_9727 [cytosol] + 1.0163e-06 prot_Q9UQK1 [extracellular] => H+ [cytosol] + UDP [cytosol] + glycogen [cytosol]
   Genes: PPP1R3C

6. (No3) (HMR_9727No3)
   pmet_HMR_9727 [cytosol] + 1.0163e-06 prot_Q86XI6 [extracellular] => H+ [cytosol] + UDP [cytosol] + glycogen [cytosol]
   Genes: PPP1R3B

7. (No1) (HMR_8568No1)
   H2O [cytosol] + maltodecaose [cytosol] + 6.2704e-07 prot_P19961 [extracellular] => fructose [cytosol] + maltononaose [cytosol]
   Genes: AMY2B

8. (No1) (HMR_8570No1)
   2 H2O [cytosol] + maltononaose [cytosol] + 6.2704e-07 prot_P19961 [extracellular] => 2 fructose [cytosol] + maltoheptaose [cytosol]
   Genes: AMY2B

9. (No1) (HMR_8572No1)
   H2O [cytosol] + maltoheptaose [cytosol] + 2.6455e-06 prot_P19961 [extracellular] => fructose [cytosol] + maltohexaose [cytosol]
   Genes: AMY2B

10. (No1) (HMR_8574No1)
   H2O [cytosol] + maltohexaose [cytosol] + 6.2704e-07 prot_P19961 [extracellular] => fructose [cytosol] + maltopentaose [cytosol]
   Genes: AMY2B

11. (No1) (HMR_8576No1)
   H2O [cytosol] + maltopentaose [cytosol] + 2.9332e-06 prot_P19961 [extracellular] => fructose [cytosol] + maltotetraose [cytosol]
   Genes: AMY2B

12. (No1) (HMR_8578No1)
   H2O [cytosol] + maltotetraose [cytosol] + 6.2704e-07 prot_P19961 [extracellular] => fructose [cytosol] + maltotriose [cytosol]
   Genes: AMY2B

13. (No1) (HMR_8591No1)
   H2O [cytosol] + maltotriose [cytosol] + 1.0443e-05 prot_Q8TET4 [extracellular] => glucose [cytosol] + maltose [cytosol]
   Genes: GANC

14. (No1) (HMR_8582No1)
   H2O [cytosol] + maltose [cytosol] + 6.2704e-07 prot_P19961 [extracellular] => 2 fructose [cytosol]
   Genes: AMY2B

15. (No1) (HMR_8587No1)
   H2O [cytosol] + maltose [cytosol] + 1.2626e-05 prot_Q8TET4 [extracellular] => 2 glucose [cytosol]
   Genes: GANC

16. (No1) (HMR_8580No1)
   H2O [cytosol] + maltotriose [cytosol] + 0.00017361 prot_P19961 [extracellular] => fructose [cytosol] + maltose [cytosol]
   Genes: AMY2B

17. (No1) (HMR_8569No1)
   H2O + maltodecaose + 6.2704e-07 prot_P19961 => glucose + maltononaose  (extracellular)
   Genes: AMY2B

18. (No1) (HMR_8571No1)
   2 H2O + maltononaose + 6.2704e-07 prot_P19961 => 2 glucose + maltoheptaose  (extracellular)
   Genes: AMY2B

19. (No1) (HMR_8573No1)
   H2O + maltoheptaose + 2.6455e-06 prot_P19961 => glucose + maltohexaose  (extracellular)
   Genes: AMY2B

20. (No1) (HMR_8575No1)
   H2O + maltohexaose + 6.2704e-07 prot_P19961 => glucose + maltopentaose  (extracellular)
   Genes: AMY2B

21. (No1) (HMR_8577No1)
   H2O + maltopentaose + 2.9332e-06 prot_P19961 => glucose + maltotetraose  (extracellular)
   Genes: AMY2B

22. (No1) (HMR_8579No1)
   H2O + maltotetraose + 6.2704e-07 prot_P19961 => glucose + maltotriose  (extracellular)
   Genes: AMY2B

23. (No1) (HMR_8581No1)
   H2O + maltotriose + 0.00017361 prot_P19961 => glucose + maltose  (extracellular)
   Genes: AMY2B

24. (arm) (arm_HMR_3989)
   H2O + maltose => pmet_HMR_3989  (extracellular)
   Genes: GAA or GANC

25. (No1) (HMR_3989No1)
   pmet_HMR_3989 + 1.2626e-05 prot_P10253 => 2 glucose  (extracellular)
   Genes: GAA

26. (No2) (HMR_3989No2)
   pmet_HMR_3989 + 1.2626e-05 prot_Q8TET4 => 2 glucose  (extracellular)
   Genes: GANC

27. (No1) (HMR_8592No1)
   H2O [lysosome] + maltotriose [lysosome] + 1.0443e-05 prot_P10253 [extracellular] => glucose [lysosome] + maltose [lysosome]
   Genes: GAA

28. (No1) (HMR_8589No1)
   H2O [lysosome] + maltose [lysosome] + 1.2626e-05 prot_P10253 [extracellular] => 2 glucose [lysosome]
   Genes: GAA

29. Alpha-Amylase, Extracellular (Glygn2 -> Glygn4) (arm) (arm_AMY2e)
   8 H2O + glycogenin G4G7 => pmet_AMY2e  (extracellular)
   Genes: SLC3A2 or AMY2B

30. Alpha-Amylase, Extracellular (Glygn2 -> Glygn4) (No1) (AMY2eNo1)
   pmet_AMY2e + 6.2704e-07 prot_P08195 => 8 glucose + Glycogen, Structure 4 (Glycogenin-1,6-{2[1,4-Glc], [1,4-Glc]})  (extracellular)
   Genes: SLC3A2

31. Alpha-Amylase, Extracellular (Glygn2 -> Glygn4) (No2) (AMY2eNo2)
   6.2704e-07 prot_P19961 + pmet_AMY2e => 8 glucose + Glycogen, Structure 4 (Glycogenin-1,6-{2[1,4-Glc], [1,4-Glc]})  (extracellular)
   Genes: AMY2B

32. Alpha, Alpha-Trehalase (No1) (TREHNo1)
   H2O [cytosol] + trehalose [cytosol] + 2.3624e-05 prot_Q32M88 [extracellular] => 2 glucose [cytosol]
   Genes: PGGHG

33. (arm) (arm_HMR_5395)
   glycogenin + 8 UDP-glucose => pmet_HMR_5395  (cytosol)
   Genes: GYG2 or GYG1

34. (No1) (HMR_5395No1)
   pmet_HMR_5395 [cytosol] + 0.12143 prot_O15488 [extracellular] => glycogenin G8 [cytosol] + 8 H+ [cytosol] + 8 UDP [cytosol]
   Genes: GYG2

35. (arm) (arm_HMR_5396)
   glycogenin G8 + 3 UDP-glucose => pmet_HMR_5396  (cytosol)
   Genes: GYG2 or GYS1 or GYG1

36. (No1) (HMR_5396No1)
   0.045537 prot_O15488 [extracellular] + pmet_HMR_5396 [cytosol] => glycogenin G11 [cytosol] + 3 H+ [cytosol] + 3 UDP [cytosol]
   Genes: GYG2

37. (No1) (HMR_5397No1)
   glycogenin G11 [cytosol] + 2.7778e-07 prot_Q04446 [extracellular] => glycogenin G4G7 [cytosol]
   Genes: GBE1

38. (arm) (arm_HMR_5398)
   glycogenin G4G7 + 3 Pi => pmet_HMR_5398  (cytosol)
   Genes: PYGL or PYGB

39. (No1) (HMR_5398No1)
   pmet_HMR_5398 [cytosol] + 0.27778 prot_P06737 [extracellular] => 3 glucose-1-phosphate [cytosol] + glycogenin G4G4 [cytosol]
   Genes: PYGL

40. (No1) (HMR_5399No1)
   glycogenin G4G4 [cytosol] + 1.0808e-07 prot_P35573 [extracellular] => glycogenin G7G1 [cytosol]
   Genes: AGL

41. (No1) (HMR_5400No1)
   glycogenin G7G1 [cytosol] + H2O [cytosol] + 1.0808e-07 prot_P35573 [extracellular] => glucose [cytosol] + glycogenin G7 [cytosol]
   Genes: AGL

42. (arm) (arm_HMR_5401)
   glycogenin G7 + 7 Pi => pmet_HMR_5401  (cytosol)
   Genes: PYGL or PYGB

43. (No1) (HMR_5401No1)
   0.27778 prot_P06737 [extracellular] + pmet_HMR_5401 [cytosol] => 7 glucose-1-phosphate [cytosol] + glycogenin [cytosol]
   Genes: PYGL

44. (No2) (HMR_5401No2)
   0.27778 prot_P11216 [extracellular] + pmet_HMR_5401 [cytosol] => 7 glucose-1-phosphate [cytosol] + glycogenin [cytosol]
   Genes: PYGB

45. Glycogen Debranching Enzyme (No1) (GLDBRANNo1)
   glycogenin G4G4 [cytosol] + H2O [cytosol] + 1.0808e-07 prot_P35573 [extracellular] => glucose [cytosol] + glycogenin G7 [cytosol]
   Genes: AGL

46. (No2) (HMR_5398No2)
   pmet_HMR_5398 [cytosol] + 0.27778 prot_P11216 [extracellular] => 3 glucose-1-phosphate [cytosol] + glycogenin G4G4 [cytosol]
   Genes: PYGB

47. (No2) (HMR_5396No2)
   pmet_HMR_5396 [cytosol] + 1.0163e-06 prot_P13807 [extracellular] => glycogenin G11 [cytosol] + 3 H+ [cytosol] + 3 UDP [cytosol]
   Genes: GYS1

48. (No3) (HMR_5396No3)
   0.045537 prot_P46976 [extracellular] + pmet_HMR_5396 [cytosol] => glycogenin G11 [cytosol] + 3 H+ [cytosol] + 3 UDP [cytosol]
   Genes: GYG1

49. (No2) (HMR_5395No2)
   pmet_HMR_5395 [cytosol] + 0.12143 prot_P46976 [extracellular] => glycogenin G8 [cytosol] + 8 H+ [cytosol] + 8 UDP [cytosol]
   Genes: GYG1